RNA degradation - Klebsiella sp. X13
KEGG pathway rao03018
Organism: Klebsiella sp. X13 (Prokaryotes > Bacteria > Enterobacteria > Klebsiella)
Projected from a reference pathway through KEGG orthologs, so not all of it need apply to this organism.
Class: Genetic Information Processing > Folding, sorting and degradation

The correct processing, quality control and turnover of cellular RNA molecules are critical to many aspects in the expression of genetic information. In eukaryotes, two major pathways of mRNA decay exist and both pathways are initiated by poly(A) shortening of the mRNA. In the 5' to 3' pathway, this is followed by decapping which then permits the 5' to 3' exonucleolytic degradation of transcripts. In the 3' to 5' pathway, the exosome, a large multisubunit complex, plays a key role. The exosome exists in archaeal cells, too. In bacteria, endoribonuclease E, a key enzyme involved in RNA decay and processing, organizes a protein complex called degradosome. RNase E or R interacts with the phosphate-dependent exoribonuclease polynucleotide phosphorylase, DEAD-box helicases, and additional factors in the RNA-degrading complex.

Genes:
DSD31_04840: RNA pyrophosphohydrolase [K08311; EC 3.6.1.-]
DSD31_15865: ribonuclease E [K08300; EC 3.1.26.12]
DSD31_24970: ATP-dependent RNA helicase RhlB [K03732; EC 5.6.2.7]
DSD31_05160: phosphopyruvate hydratase [K01689; EC 4.2.1.11]
pnp (DSD31_02970): polyribonucleotide nucleotidyltransferase [K00962; EC 2.7.7.8]
DSD31_17490: ATP-dependent RNA helicase RhlE [K11927; EC 5.6.2.7]
DSD31_23510: ribonuclease R [K12573; EC 3.1.13.1]
DSD31_02985: DEAD/DEAH family ATP-dependent RNA helicase [K05592; EC 5.6.2.7]
DSD31_24790: DNA helicase RecQ [K03654; EC 5.6.2.4]
rho (DSD31_24955): transcription termination factor Rho [K03628]
pfkA (DSD31_25240): 6-phosphofructokinase [K00850; EC 2.7.1.11]
DSD31_25400: permease [K00850; EC 2.7.1.11]
DSD31_21830: molecular chaperone DnaK [K04043]
groL (DSD31_23685): chaperonin GroEL [K04077; EC 5.6.1.7]
DSD31_23545: RNA-binding protein Hfq [K03666]
ppk1 (DSD31_06730): polyphosphate kinase 1 [K00937; EC 2.7.4.1]
ppk2 (DSD31_13340): polyphosphate kinase 2 [K22468; EC 2.7.4.34]
DSD31_21150: polynucleotide adenylyltransferase [K00970; EC 2.7.7.19]
